428_or_mb1_mdr_rdr_dp_mb2_lib_bz_fix (JorgeAEP/JorgeEspejel_MasterThesis): Murein Recycling
Organism: an organism or community that the file does not name
35 reactions and 35 genes.
The model file names no subsystems; reactions are grouped by the subsystem or pathway that their identifiers have in BiGG, VMH, KEGG or MetaCyc, so a group may be only a fragment of its pathway.

reaction | equation | compartment | EC | gene rule | PMID
Murein D,D-endopeptidase (murein3px4p) (periplasm) | H2O + Two disacharide linked murein units, tripeptide crosslinked tetrapeptide (A2pm->D-ala) (middle of chain) => Two linked disacharide tetrapeptide and tripeptide murein units (uncrosslinked, middle of chain) | periplasm | - | IHNGAE_00035 or IHNGAE_02977 or IHNGAE_03520 or IHNGAE_03917 or IHNGAE_04745 | -
Murein lytic transglycosylase (murein4p3p) (periplasm) | Two linked disacharide tetrapeptide and tripeptide murein units (uncrosslinked, middle of chain) => N-Acetyl-D-glucosamine(anhydrous)N-Acetylmuramyl-tripeptide + N-Acetyl-D-glucosamine(anhydrous)N-Acetylmuramyl-tetrapeptide | periplasm | - | IHNGAE_00219 or IHNGAE_01158 or IHNGAE_01549 or IHNGAE_01990 or IHNGAE_03249 or IHNGAE_03580 or IHNGAE_03661 or IHNGAE_03999 | -
N-Acetyl-D-glucosamine(anhydrous)N-Acetylmuramyl-tripeptide amidase (periplasm) | N-Acetyl-D-glucosamine(anhydrous)N-Acetylmuramyl-tripeptide + H2O => L-alanine-D-glutamate-meso-2,6-diaminoheptanedioate + N-Acetyl-D-glucosamine(anhydrous)N-Acetylmuramic acid | periplasm | - | IHNGAE_03902 | -
Tripeptide (LalaDgluMdap) transport via ABC system (periplasm) | L-alanine-D-glutamate-meso-2,6-diaminoheptanedioate [periplasm] + ATP [cytosol] + H2O [cytosol] => L-alanine-D-glutamate-meso-2,6-diaminoheptanedioate [cytosol] + ADP [cytosol] + H+ [cytosol] + Phosphate [cytosol] | several | - | IHNGAE_02430 or IHNGAE_02431 or IHNGAE_02432 or IHNGAE_02433 or (IHNGAE_00145 and IHNGAE_04997) or (IHNGAE_02431 and IHNGAE_02432) | -
L-alanyl-gamma-D-glutamyl-meso-diaminopimelate hydrolase | L-alanine-D-glutamate-meso-2,6-diaminoheptanedioate + H2O => Meso-2,6-Diaminoheptanedioate + L-alanine-D-glutamate | cytosol | - | IHNGAE_02370 | -
L-alanyl-gamma-glutamate epimerase | L-alanine-D-glutamate <=> L-alanine-L-glutamate | cytosol | 5.1.1.20 | - | -
L-alanyl-gamma-L-glutamate peptidase | L-alanine-L-glutamate + H2O => L-Alanine + L-Glutamate | cytosol | 3.4.13.18 | IHNGAE_02574 or IHNGAE_03164 | -
UDP-N-acetylmuramate:L-alanyl-gamma-D-glutamyl-meso-diaminopimelate ligase | L-alanine-D-glutamate-meso-2,6-diaminoheptanedioate + ATP + UDP-N-acetylmuramate => ADP + H+ + Phosphate + UDP-N-acetylmuramoyl-L-alanyl-D-gamma-glutamyl-meso-2,6-diaminopimelate | cytosol | - | IHNGAE_04513 | -
GlcNAc-anhMurNAc transport in via proton symport (periplasm) | N-Acetyl-D-glucosamine(anhydrous)N-Acetylmuramic acid [periplasm] + H+ [periplasm] => N-Acetyl-D-glucosamine(anhydrous)N-Acetylmuramic acid [cytosol] + H+ [cytosol] | several | - | IHNGAE_00726 | -
N-Acetyl-D-glucosamine(anhydrous)N-Acetylmuramyl beta -1,4-N-acetylglucosaminidase | N-Acetyl-D-glucosamine(anhydrous)N-Acetylmuramic acid + H2O => N-Acetyl-D-glucosamine + 1,6-anhydrous-N-Acetylmuramate | cytosol | - | IHNGAE_04028 | -
N-acetylglucosamine kinase | N-Acetyl-D-glucosamine + ATP => N-Acetyl-D-glucosamine 6-phosphate + ADP + H+ | cytosol | 2.7.1.59 | - | -
1,6-anhydrous-N-Acetylmuramate kinase | 1,6-anhydrous-N-Acetylmuramate + ATP + H2O => N-acetylmuramate 6-phosphate + ADP + H+ | cytosol | - | IHNGAE_04746 | -
GlcNAc-anhMurNAc tripeptide transport in via proton symport (periplasm) | N-Acetyl-D-glucosamine(anhydrous)N-Acetylmuramyl-tripeptide [periplasm] + H+ [periplasm] => N-Acetyl-D-glucosamine(anhydrous)N-Acetylmuramyl-tripeptide [cytosol] + H+ [cytosol] | several | - | IHNGAE_00726 | -
N-Acetyl-D-glucosamine(anhydrous)N-Acetylmuramyl-tripeptide amidase | N-Acetyl-D-glucosamine(anhydrous)N-Acetylmuramyl-tripeptide + H2O => L-alanine-D-glutamate-meso-2,6-diaminoheptanedioate + N-Acetyl-D-glucosamine(anhydrous)N-Acetylmuramic acid | cytosol | - | IHNGAE_04502 | -
N-Acetyl-D-glucosamine(anhydrous)N-Acetylmuramyl-tripeptide beta -1,4-N-acetylglucosaminidase | N-Acetyl-D-glucosamine(anhydrous)N-Acetylmuramyl-tripeptide + H2O => N-Acetyl-D-glucosamine + 1,6-anhydrous-N-Acetylmuramyl-tripeptide | cytosol | - | IHNGAE_04028 | -
Anhydrous-N-Acetylmuramyl-tripeptide amidase | 1,6-anhydrous-N-Acetylmuramyl-tripeptide + H2O => L-alanine-D-glutamate-meso-2,6-diaminoheptanedioate + 1,6-anhydrous-N-Acetylmuramate | cytosol | - | IHNGAE_04502 | -
N-Acetyl-D-glucosamine(anhydrous)N-Acetylmuramyl-tetrapeptide amidase (periplasm) | N-Acetyl-D-glucosamine(anhydrous)N-Acetylmuramyl-tetrapeptide + H2O => L-alanine-D-glutamate-meso-2,6-diaminoheptanedioate-D-alanine + N-Acetyl-D-glucosamine(anhydrous)N-Acetylmuramic acid | periplasm | - | IHNGAE_03902 | -
Tetrapeptide (LalaDgluMdapDala) transport via ABC system (periplasm) | L-alanine-D-glutamate-meso-2,6-diaminoheptanedioate-D-alanine [periplasm] + ATP [cytosol] + H2O [cytosol] => L-alanine-D-glutamate-meso-2,6-diaminoheptanedioate-D-alanine [cytosol] + ADP [cytosol] + H+ [cytosol] + Phosphate [cytosol] | several | - | IHNGAE_02430 or IHNGAE_02431 or IHNGAE_02432 or IHNGAE_02433 or (IHNGAE_00145 and IHNGAE_04997) or (IHNGAE_02431 and IHNGAE_02432) | -
Tetrapeptide L,D-carboxypeptidase | L-alanine-D-glutamate-meso-2,6-diaminoheptanedioate-D-alanine + H2O => L-alanine-D-glutamate-meso-2,6-diaminoheptanedioate + D-Alanine | cytosol | - | IHNGAE_03492 | -
UDP-N-acetylmuramate:L-alanyl-gamma-D-glutamyl-meso-diaminopimelate-D-alanine ligase | L-alanine-D-glutamate-meso-2,6-diaminoheptanedioate-D-alanine + ATP + UDP-N-acetylmuramate => ADP + H+ + Phosphate + UDP-N-acetylmuramoyl-L-alanyl-D-gamma-glutamyl-meso-2,6-diaminopimelate-D-alanine | cytosol | - | IHNGAE_04513 | -
UDP-N-acetylmuramoyl-L-alanyl-D-gamma-glutamyl-meso-2,6-diaminopimelate-D-alanine L,D-carboxypeptidase | H2O + UDP-N-acetylmuramoyl-L-alanyl-D-gamma-glutamyl-meso-2,6-diaminopimelate-D-alanine => D-Alanine + UDP-N-acetylmuramoyl-L-alanyl-D-gamma-glutamyl-meso-2,6-diaminopimelate | cytosol | - | IHNGAE_03492 | -
GlcNAc-anhMurNAc tetrapeptide transport in via proton symport (periplasm) | N-Acetyl-D-glucosamine(anhydrous)N-Acetylmuramyl-tetrapeptide [periplasm] + H+ [periplasm] => N-Acetyl-D-glucosamine(anhydrous)N-Acetylmuramyl-tetrapeptide [cytosol] + H+ [cytosol] | several | - | IHNGAE_00726 | -
N-Acetyl-D-glucosamine(anhydrous)N-Acetylmuramyl-tetrapeptide amidase | N-Acetyl-D-glucosamine(anhydrous)N-Acetylmuramyl-tetrapeptide + H2O => L-alanine-D-glutamate-meso-2,6-diaminoheptanedioate-D-alanine + N-Acetyl-D-glucosamine(anhydrous)N-Acetylmuramic acid | cytosol | - | IHNGAE_04502 | -
N-Acetyl-D-glucosamine(anhydrous)N-Acetylmuramyl-tetrapeptide L,D-carboxypeptidase | N-Acetyl-D-glucosamine(anhydrous)N-Acetylmuramyl-tetrapeptide + H2O => D-Alanine + N-Acetyl-D-glucosamine(anhydrous)N-Acetylmuramyl-tripeptide | cytosol | - | IHNGAE_03492 | -
N-Acetyl-D-glucosamine(anhydrous)N-Acetylmuramyl-tetrapeptide beta -1,4-N-acetylglucosaminidase | N-Acetyl-D-glucosamine(anhydrous)N-Acetylmuramyl-tetrapeptide + H2O => N-Acetyl-D-glucosamine + 1,6-anhydrous-N-Acetylmuramyl-tetrapeptide | cytosol | - | IHNGAE_04028 | -
Anhydrous-N-Acetylmuramyl-tetrapeptide amidase | 1,6-anhydrous-N-Acetylmuramyl-tetrapeptide + H2O => L-alanine-D-glutamate-meso-2,6-diaminoheptanedioate-D-alanine + 1,6-anhydrous-N-Acetylmuramate | cytosol | - | IHNGAE_04502 | -
Anhydrous-N-Acetylmuramyl-tetrapeptide L,D-carboxypeptidase | 1,6-anhydrous-N-Acetylmuramyl-tetrapeptide + H2O => D-Alanine + 1,6-anhydrous-N-Acetylmuramyl-tripeptide | cytosol | - | IHNGAE_03492 | -
Murein D,D-endopeptidase (murein5px4p) (periplasm) | H2O + Two disacharide linked murein units, pentapeptide crosslinked tetrapeptide (A2pm->D-ala) (middle of chain) => Two linked disacharide pentapeptide and tetrapeptide murein units (uncrosslinked, middle of chain) | periplasm | - | IHNGAE_00035 or IHNGAE_02977 or IHNGAE_03520 or IHNGAE_03917 or IHNGAE_04745 | -
Murein D,D-endopeptidase (murein4px4px4p) (periplasm) | H2O + Three disacharide linked murein units (tetrapeptide crosslinked tetrapeptide (A2pm->D-ala) & tetrapeptide corsslinked tetrapeptide (A2pm->D-ala)) (middle of chain) => Three disacharide linked murein units (tetrapeptide crosslinked tetrapeptide (A2pm->D-ala), one uncrosslinked tetrapaptide) (middle of chain) | periplasm | - | IHNGAE_00035 or IHNGAE_02977 or IHNGAE_03520 or IHNGAE_03917 or IHNGAE_04745 | -
Murein lytic transglycosylase (murein4px4p4p) (periplasm) | Three disacharide linked murein units (tetrapeptide crosslinked tetrapeptide (A2pm->D-ala), one uncrosslinked tetrapaptide) (middle of chain) => N-Acetyl-D-glucosamine(anhydrous)N-Acetylmuramyl-tetrapeptide + Two disacharide linked murein units, tetrapeptide corsslinked tetrapeptide (A2pm->D-ala) (middle of chain) | periplasm | - | IHNGAE_00219 or IHNGAE_01158 or IHNGAE_01549 or IHNGAE_01990 or IHNGAE_03249 or IHNGAE_03580 or IHNGAE_03661 or IHNGAE_03999 | -
Murein D,D-endopeptidase (murein4px4p) (periplasm) | H2O + Two disacharide linked murein units, tetrapeptide corsslinked tetrapeptide (A2pm->D-ala) (middle of chain) => Two linked disacharide tetrapeptide murein units (uncrosslinked, middle of chain) | periplasm | - | IHNGAE_00035 or IHNGAE_02977 or IHNGAE_03520 or IHNGAE_03917 or IHNGAE_04745 | -
Murein lytic transglycosylase (murein4p4p) (periplasm) | Two linked disacharide tetrapeptide murein units (uncrosslinked, middle of chain) => 2 N-Acetyl-D-glucosamine(anhydrous)N-Acetylmuramyl-tetrapeptide | periplasm | - | IHNGAE_00219 or IHNGAE_01158 or IHNGAE_01549 or IHNGAE_01990 or IHNGAE_03249 or IHNGAE_03580 or IHNGAE_03661 or IHNGAE_03999 | -
Murein L,D-endopeptidase (murein3px3p) (periplasm) | H2O + Two disacharide linked murein units, tripeptide crosslinked tripeptide (A2pm->A2pm) (middle of chain) => Two linked disacharide tripeptide murein units (uncrosslinked, middle of chain) | periplasm | - | IHNGAE_00182 or IHNGAE_01530 or IHNGAE_03733 or IHNGAE_04053 or IHNGAE_04365 or IHNGAE_04366 | -
Murein lytic transglycosylase (murein3p3p) (periplasm) | Two linked disacharide tripeptide murein units (uncrosslinked, middle of chain) => 2 N-Acetyl-D-glucosamine(anhydrous)N-Acetylmuramyl-tripeptide | periplasm | - | IHNGAE_00219 or IHNGAE_01158 or IHNGAE_01549 or IHNGAE_01990 or IHNGAE_03249 or IHNGAE_03580 or IHNGAE_03661 or IHNGAE_03999 | -
Murein L,D-endopeptidase (murein5px3p) (periplasm) | H2O + Two disacharide linked murein units, pentapeptide corsslinked tripeptide (A2pm->A2pm) (middle of chain) => Two linked disacharide pentapeptide and tripeptide murein units (uncrosslinked, middle of chain) | periplasm | - | IHNGAE_00182 or IHNGAE_01530 or IHNGAE_03733 or IHNGAE_04053 or IHNGAE_04365 or IHNGAE_04366 | -